One subsystem of EMBL GEMs Serratia liquefaciens ATCC 27592, a genome-scale metabolic model of Serratia liquefaciens ATCC 27592: 25 reactions and 25 genes.
The model file names no subsystems; reactions are grouped by the subsystem or pathway that their identifiers have in BiGG, VMH, KEGG or MetaCyc, so a group may be only a fragment of its pathway.

1. Phosphoribosylaminoimidazole carboxylase (mutase rxn), EC 5.4.99.18
   5-amino-1-(5-phospho-D-ribosyl)imidazole-4-carboxylate <-> 5-phosphoribosyl-5-carboxyaminoimidazole  (cytosol)
   Genes: purE [WP_020825561_1]

2. Aspartate carbamoyltransferase, EC 2.1.3.2
   L-Aspartate + Carbamoyl phosphate -> N-Carbamoyl-L-aspartate + H+ + Phosphate  (cytosol)
   Genes: pyrB [WP_020825004_1] or (pyrI [WP_020825003_1] and pyrB [WP_020825004_1])

3. Dihydroorotase, EC 3.5.2.3
   (S)-Dihydroorotate + H2O <-> N-Carbamoyl-L-aspartate + H+  (cytosol)
   Genes: M495_RS02080 [WP_020825010_1] or pyrC [WP_020826329_1]

4. CTP synthase (glutamine), EC 6.3.4.2
   ATP + L-Glutamine + H2O + UTP -> ADP + CTP + L-Glutamate + 2 H+ + Phosphate  (cytosol)
   Genes: pyrG [WP_020825241_1]

5. Dihydoorotic acid dehydrogenase (quinone8)
   (S)-Dihydroorotate + Ubiquinone-8 -> Orotate + Ubiquinol-8  (cytosol)
   Genes: pyrD [WP_020826160_1]

6. Orotate phosphoribosyltransferase, EC 2.4.2.10
   Orotidine 5'-phosphate + Diphosphate <-> Orotate + 5-Phospho-alpha-D-ribose 1-diphosphate  (cytosol)
   Genes: pyrE [WP_020837639_1]

7. Glutamine phosphoribosyldiphosphate amidotransferase, EC 2.4.2.14
   L-Glutamine + H2O + 5-Phospho-alpha-D-ribose 1-diphosphate -> L-Glutamate + Diphosphate + 5-Phospho-beta-D-ribosylamine  (cytosol)
   Genes: purF [WP_020827868_1]

8. Phosphoribosylglycinamide synthase, EC 6.3.4.13
   ATP + Glycine + 5-Phospho-beta-D-ribosylamine <-> ADP + N1-(5-Phospho-D-ribosyl)glycinamide + H+ + Phosphate  (cytosol)
   Genes: purD [WP_020828726_1]

9. Phosphoribosylglycinamide formyltransferase, EC 2.1.2.2
   10-Formyltetrahydrofolate + N1-(5-Phospho-D-ribosyl)glycinamide <-> N2-Formyl-N1-(5-phospho-D-ribosyl)glycinamide + H+ + 5,6,7,8-Tetrahydrofolate  (cytosol)
   Genes: purN [WP_020828074_1]

10. Phosphoribosylformylglycinamidine synthase, EC 6.3.5.3
   ATP + N2-Formyl-N1-(5-phospho-D-ribosyl)glycinamide + L-Glutamine + H2O -> ADP + 2-(Formamido)-N1-(5-phospho-D-ribosyl)acetamidine + L-Glutamate + H+ + Phosphate  (cytosol)
   Genes: WP_020828189.1

11. Phosphoribosylaminoimidazole synthase, EC 6.3.3.1
   ATP + 2-(Formamido)-N1-(5-phospho-D-ribosyl)acetamidine -> ADP + 5-amino-1-(5-phospho-D-ribosyl)imidazole + 2 H+ + Phosphate  (cytosol)
   Genes: purM [WP_020828073_1]

12. Phosphoribosylaminoimidazole carboxylase, EC 6.3.4.18
   5-amino-1-(5-phospho-D-ribosyl)imidazole + ATP + Bicarbonate -> 5-phosphoribosyl-5-carboxyaminoimidazole + ADP + H+ + Phosphate  (cytosol)
   Genes: purK [WP_020825560_1]

13. Phosphoribosylaminoimidazolecarboxamide formyltransferase, EC 2.1.2.3
   10-Formyltetrahydrofolate + 5-Amino-1-(5-Phospho-D-ribosyl)imidazole-4-carboxamide <-> 5-Formamido-1-(5-phospho-D-ribosyl)imidazole-4-carboxamide + 5,6,7,8-Tetrahydrofolate  (cytosol)
   Genes: purH [WP_020828725_1]

14. IMP cyclohydrolase, EC 3.5.4.10
   H2O + IMP <-> 5-Formamido-1-(5-phospho-D-ribosyl)imidazole-4-carboxamide  (cytosol)
   Genes: purH [WP_020828725_1]

15. GAR transformylase-T, EC 2.1.2.-
   ATP + Formate + N1-(5-Phospho-D-ribosyl)glycinamide -> ADP + N2-Formyl-N1-(5-phospho-D-ribosyl)glycinamide + H+ + Phosphate  (cytosol)
   Genes: purT [WP_020827292_1]

16. Dihydroorotic acid (menaquinone-8)
   (S)-Dihydroorotate + Menaquinone 8 -> Menaquinol 8 + Orotate  (cytosol)
   Genes: pyrD [WP_020826160_1]

17. Orotidine-5'-phosphate decarboxylase, EC 4.1.1.23
   H+ + Orotidine 5'-phosphate -> CO2 + UMP  (cytosol)
   Genes: WP_041414598.1

18. Phosphoribosylaminoimidazolesuccinocarboxamide synthase, EC 6.3.2.6
   5-amino-1-(5-phospho-D-ribosyl)imidazole-4-carboxylate + L-Aspartate + ATP -> (S)-2-[5-Amino-1-(5-phospho-D-ribosyl)imidazole-4-carboxamido]succinate + ADP + H+ + Phosphate  (cytosol)
   Genes: purC [WP_020828051_1]

19. Adenylosuccinate lyase, EC 4.3.2.2
   (S)-2-[5-Amino-1-(5-phospho-D-ribosyl)imidazole-4-carboxamido]succinate <-> 5-Amino-1-(5-Phospho-D-ribosyl)imidazole-4-carboxamide + Fumarate  (cytosol)
   Genes: purB [WP_020826476_1]

20. Adenylsuccinate lyase, EC 4.3.2.2
   N6-(1,2-Dicarboxyethyl)-AMP <-> AMP + Fumarate  (cytosol)
   Genes: purB [WP_020826476_1]

21. Adenylosuccinate synthase, EC 6.3.4.4
   L-Aspartate + GTP + IMP -> N6-(1,2-Dicarboxyethyl)-AMP + GDP + 2 H+ + Phosphate  (cytosol)
   Genes: M495_RS01505 [WP_041415174_1]

22. GMP reductase, EC 1.7.1.7
   GMP + 2 H+ + NADPH -> IMP + NADP+ + Ammonium  (cytosol)
   Genes: M495_RS03205 [WP_020825222_1]

23. IMP dehydrogenase, EC 1.1.1.205
   H2O + IMP + NAD+ -> H+ + NADH + Xanthosine 5'-phosphate  (cytosol)
   Genes: guaB [WP_020828138_1]

24. GMP synthase, EC 6.3.5.2
   ATP + Ammonium + Xanthosine 5'-phosphate -> AMP + GMP + 2 H+ + Diphosphate  (cytosol)
   Genes: M495_RS12515 [WP_020827034_1] or M495_RS21305 [WP_020831790_1]

25. GMP synthase, EC 6.3.5.2
   ATP + L-Glutamine + H2O + Xanthosine 5'-phosphate -> AMP + L-Glutamate + GMP + 2 H+ + Diphosphate  (cytosol)
   Genes: M495_RS12515 [WP_020827034_1] or guaA [WP_020828137_1] or M495_RS21305 [WP_020831790_1]

Subsystem: Purine and Pyrimidine Biosynthesis